EMBL GEMs Pseudoxanthomonas suwonensis J47: Anaplerotic Reactions
Organism: Pseudoxanthomonas suwonensis J47
6 reactions and 6 genes.
The model file names no subsystems; reactions are grouped by the subsystem or pathway that their identifiers have in BiGG, VMH, KEGG or MetaCyc, so a group may be only a fragment of its pathway.

reaction | equation | compartment | EC | gene rule | PMID
Isocitrate lyase | Isocitrate -> Glyoxylate + Succinate | cytosol | 4.1.3.1 | WP_028928164.1 | -
Malate synthase | Acetyl-CoA + Glyoxylate + H2O -> CoA + H+ + L-Malate | cytosol | 2.3.3.9 | WP_028928165.1 | -
Malic enzyme (NADP) | L-Malate + NADP+ -> CO2 + NADPH + Pyruvate | cytosol | 1.1.1.40 | WP_028919312.1 | -
Inorganic diphosphatase | H2O + Diphosphate -> H+ + 2 Phosphate | cytosol | 3.6.1.1 | WP_024867660.1 or WP_028919074.1 | -
Inorganic triphosphatase | H2O + Inorganic triphosphate -> H+ + Phosphate + Diphosphate | cytosol | 3.6.1.25 | WP_028919074.1 | -
Phosphoenolpyruvate carboxylase | CO2 + H2O + Phosphoenolpyruvate -> H+ + Oxaloacetate + Phosphate | cytosol | 4.1.1.31 | WP_028919232.1 | -